SRR9206320.asm1 (Gibbons-Lab/2021_microbiome_course_data): Stickland Reaction
Organism: an organism or community that the file does not name
3 reactions and 2 genes.
The model file names no subsystems; reactions are grouped by the subsystem or pathway that their identifiers have in BiGG, VMH, KEGG or MetaCyc, so a group may be only a fragment of its pathway.

reaction | equation | compartment | EC | gene rule | PMID
ILETA2: Branched-chain-amino-acid transaminase | (S)-3-Methyl-2-oxopentanoate + L-Glutamate <-> 2-Oxoglutarate + L-Isoleucine | cytosol | - | k141_229_67 | -
OIVD2E | (S)-3-Methyl-2-oxopentanoate + CoA + 4 H+ + NAD+ -> CO2 + 2-methylbutanoyl-CoA + NADH | cytosol | - | - | -
VOR2bE | 3-Methyl-2-oxobutanoate + CoA + Oxidized ferredoxin -> CO2 + Reduced ferredoxin + H+ + Isobutyryl-CoA | cytosol | - | k141_41_18 | -

Genes: k141_229_67, k141_41_18